One subsystem of ModelinRefCondition_glx_c (bgoli/cbmpy-dev), a genome-scale metabolic model of an organism or community that the file does not name: 22 reactions.
The model file names no subsystems; reactions are grouped by the subsystem or pathway that their identifiers have in BiGG, VMH, KEGG or MetaCyc, so a group may be only a fragment of its pathway.

- ATP + D-Glucose → ADP + H+ + D-Glucose 6-phosphate in the cytosol. Glucokinase, no gene assigned.
- D-Glycerate 2-phosphate ⇌ H2O + Phosphoenolpyruvate in the cytosol. enolase (EC 4.2.1.11), no gene assigned.
- ADP + H+ + Phosphoenolpyruvate → ATP + Pyruvate in the cytosol. pyruvate kinase (EC 2.7.1.40), no gene assigned.
- NAD+ + CoA + Pyruvate → NADH + CO2 + Acetyl-CoA in the cytosol. pyruvate dehydrogenase (EC 1.2.1, 1.2.1.51, 1.2.4.1), no gene assigned.
- ATP + H2O + Pyruvate → 2 H+ + Phosphate + AMP + Phosphoenolpyruvate in the cytosol. phosphoenolpyruvate synthase (EC 2.7.9.2), no gene assigned.
- CoA + Pyruvate + 2 Oxidized ferredoxin → H+ + CO2 + Acetyl-CoA + 2 Reduced ferredoxin in the cytosol. Pyruvate-ferredoxin oxidoreductase (EC 1.2.7.1, 1.2.7.11), no gene assigned.
- D-Glycerate 2-phosphate ⇌ 3-Phospho-D-glycerate in the cytosol. phosphoglycerate mutase (EC 5.4.2.1, 5.4.2.11, 5.4.2.12), no gene assigned.
- ATP + 3-Phospho-D-glycerate ⇌ ADP + 3-Phospho-D-glyceroyl phosphate in the cytosol. phosphoglycerate kinase (EC 2.7.2.3), no gene assigned.
- H+ + NADPH + 3-Phospho-D-glyceroyl phosphate → NADP+ + Phosphate + Glyceraldehyde 3-phosphate in the cytosol. glyceraldehyde-3-phosphate dehydrogenase (NAD(P)+) (phosphorylating) (EC 1.2.1.13, 1.2.1.59), no gene assigned.
- Dihydroxyacetone phosphate ⇌ Glyceraldehyde 3-phosphate in the cytosol. triose-phosphate isomerase (EC 5.3.1.1), no gene assigned.
- D-Fructose 1,6-bisphosphate ⇌ Glyceraldehyde 3-phosphate + Dihydroxyacetone phosphate in the cytosol. fructose-bisphosphate aldolase (EC 4.1.2.13), no gene assigned.
- 3-Phospho-D-glyceroyl phosphate ⇌ H+ + 2,3-Disphospho-D-glycerate in the cytosol. Diphosphoglyceromutase (EC 5.4.2.4), no gene assigned.
- ATP + D-Glucose → ADP + D-Glucose 6-phosphate + H+ in the cytosol. hexokinase (D-glucose_ATP) (EC 2.7.1.1, 2.7.1.2), no gene assigned.
- D-Glucose 6-phosphate ⇌ D-Fructose 6-phosphate in the cytosol. Glucose-6-phosphate isomerase (EC 5.3.1.9), no gene assigned.
- ATP + D-Fructose 6-phosphate → ADP + H+ + D-Fructose 1,6-bisphosphate in the cytosol. Phosphofructokinase (EC 2.7.1.11), no gene assigned.
- H2O + D-Fructose 1,6-bisphosphate → Phosphate + D-Fructose 6-phosphate in the cytosol. fructose-bisphosphatase (EC 3.1.3.11), no gene assigned.
- NADP+ + Ethanol ⇌ H+ + NADPH + Acetaldehyde in the cytosol. alcohol dehydrogenase (ethanol, NADP) (EC 1.1.1.1, 1.1.1.184, 1.1.1.2), no gene assigned.
- Phosphate + Glycogen → D-Glucose 1-phosphate in the cytosol. glycogen phosphorylase, no gene assigned.
- ATP + H+ + D-Glucose 1-phosphate → Diphosphate + ADPglucose in the cytosol. glucose-1-phosphate adenylyltransferase (EC 2.7.7.27), no gene assigned.
- ADPglucose → ADP + H+ + Glycogen in the cytosol. glycogen synthase (ADPGlc) (EC 2.4.1.21), no gene assigned.
- Glycogen → branching glycogen in the cytosol. 1,4-alpha-glucan branching enzyme (glycogen -> bglycogen) (EC 2.4.1.18), no gene assigned.
- Phosphate + branching glycogen → D-Glucose 1-phosphate in the cytosol. glycogen phosphorylase (EC 2.4.1.1), no gene assigned.

Subsystem: Glycolysis / Gluconeogenesis